2016_01_18_meoh_models (marichards/methanococcus): Amino Acid Biosynthesis
Organism: an organism or community that the file does not name
13 reactions and 10 genes.

1. L-Aspartate:2-oxoglutarate aminotransferase (rxn00260[c0]), EC 2.6.1.1
   L-Aspartate + 2-Oxoglutarate <=> Oxaloacetate + L-Glutamate  (cytosol)
   Genes: mmp1396 or mmp1216 or mmp1072 or mmp0391 or mmp1527

2. L-Tyrosine:2-oxoglutarate aminotransferase (rxn00527[c0]), EC 2.6.1.1, 2.6.1.9, 2.6.1.5, 2.6.1.57
   2-Oxoglutarate + L-Tyrosine <=> L-Glutamate + p-hydroxyphenylpyruvate  (cytosol)
   Genes: (mmp0315 and mmp0316) or (mmp0713 and mmp0714)

3. L-Isoleucine:2-oxoglutarate aminotransferase (rxn01575[c0]), EC 2.6.1.42
   2-Oxoglutarate + L-Isoleucine <=> L-Glutamate + 3MOP  (cytosol)
   Genes: mmp0132

4. L-Valine:2-oxoglutarate aminotransferase (rxn00903[c0]), EC 2.6.1.42, 2.6.1.6
   2-Oxoglutarate + L-Valine <=> 3-Methyl-2-oxobutanoate + L-Glutamate  (cytosol)
   Genes: mmp0132

5. L-Phenylalanine:2-oxoglutarate aminotransferase (rxn00493[c0]), EC 2.6.1.1, 2.6.1.9, 2.6.1.5, 2.6.1.57, 2.6.1.58
   2-Oxoglutarate + L-Phenylalanine <=> L-Glutamate + Phenylpyruvate  (cytosol)
   Genes: (mmp0315 and mmp0316) or (mmp0713 and mmp0714)

6. 4-Hydroxy-L-glutamate:2-oxoglutarate aminotransferase (rxn02339[c0]), EC 2.6.1.23, 2.6.1.1
   2-Oxoglutarate + 4-Hydroxy-L-glutamate <=> L-Glutamate + 4-Hydroxy-2-oxoglutarate  (cytosol)
   Genes: mmp1396 or mmp1216 or mmp1072

7. L-Tryptophan:2-oxoglutarate aminotransferase (rxn00483[c0]), EC 2.6.1.27
   2-Oxoglutarate + L-Tryptophan <=> L-Glutamate + Indolepyruvate  (cytosol)
   Genes: (mmp0315 and mmp0316) or (mmp0713 and mmp0714)

8. indolepyruvate ferredoxin oxidoreductase (rxn10561[c0])
   CoA + Oxidizedferredoxin + Indolepyruvate <=> H+ + CO2 + Reducedferredoxin + S-2-(Indol-3-yl)acetyl-CoA  (cytosol)
   Genes: (mmp0315 and mmp0316) or (mmp0713 and mmp0714)

9. Hydroxyphenylpyruvate ferredoxin oxidoreductase (rxn10563[c0])
   CoA + Oxidizedferredoxin + p-hydroxyphenylpyruvate <=> H+ + CO2 + Reducedferredoxin + 4-Hydroxyphenylacetyl-CoA  (cytosol)
   Genes: (mmp0315 and mmp0316) or (mmp0713 and mmp0714)

10. Phenylpyruvate ferredoxin oxidoreductase (rxn10562[c0])
   CoA + Oxidizedferredoxin + Phenylpyruvate <=> H+ + CO2 + Reducedferredoxin + Phenylacetyl-CoA  (cytosol)
   Genes: (mmp0315 and mmp0316) or (mmp0713 and mmp0714)

11. Indoleacetate:CoA ligase (rxn10586[c0])
   H+ + CoA + ATP + Indoleacetate => PPi + AMP + S-2-(Indol-3-yl)acetyl-CoA  (cytosol)
   Genes: (mmp0315 and mmp0316) or (mmp0713 and mmp0714)

12. 4-Hydroxyphenylacetate:CoA ligase (AMP-forming) (rxn01946[c0]), EC 6.2.1.30, 6.2.1.-
   H+ + CoA + ATP + 4-Hydroxyphenylacetate => PPi + AMP + 4-Hydroxyphenylacetyl-CoA  (cytosol)
   Genes: (mmp0315 and mmp0316) or (mmp0713 and mmp0714)

13. Phenylacetate:CoA ligase (rxn01842[c0]), EC 6.2.1.30
   CoA + ATP + PACT => PPi + AMP + Phenylacetyl-CoA  (cytosol)
   Genes: (mmp0315 and mmp0316) or (mmp0713 and mmp0714)

Genes: mmp1396, mmp1216, mmp1072, mmp0391, mmp1527, mmp0315, mmp0316, mmp0713, mmp0714, mmp0132